Organism: Saccharomyces cerevisiae S288C
Source: YMDB

## Proteins
Probable 1-acyl-sn-glycerol-3-phosphate acyltransferase (SLC1, YDL052C, P33333); Glycerol-3-phosphate O-acyltransferase 1 (GPT1, YBL011W, P32784); Glycerol-3-phosphate O-acyltransferase 2 (GPT2, YKR067W, P36148); Lysophospholipid acyltransferase (ALE1, YOR175C, Q08548); CDP-diacylglycerol--glycerol-3-phosphate 3-phosphatidyltransferase (PGS1, YCL004W, P25578); Phosphatidate cytidylyltransferase (CDS1, YBR029C, P38221); Cardiolipin synthase (CRD1, YDL142C, Q07560); Lipase 5 (TGL5, YOR081C, Q12043); Lipase 4 (TGL4, YKR089C, P36165); Phosphatidylglycerophosphatase GEP4, mitochondrial (GEP4, YHR100C, P38812); Taz1p (N1NWI7); Cld1p (N1P9W4); Mitochondrial distribution and morphology protein 35 (MDM35, YKL053C-A, O60200); Mitochondrial distribution and morphology protein 10 (MDM10, YAL010C, P18409); Maintenance of mitochondrial morphology protein 1 (MMM1, YLL006W, P41800); Mitochondrial distribution and morphology protein 34 (MDM34, YGL219C, P53083); Phosphatidate cytidylyltransferase, mitochondrial (TAM41, YGR046W, P53230); Protein UPS1, mitochondrial (UPS1, YLR193C, Q05776); Lysophosphatidic acid:oleoyl-CoA acyltransferase 1 (LOA1, YPR139C, Q06508); Mitochondrial distribution and morphology protein 12 (MDM12, YOL009C, Q92328)

## Metabolites
Coenzyme A; Glycerol 3-phosphate; Pyrophosphate; LPA(16:0/0:0); Cytidine triphosphate; Palmityl-CoA; Dihydroxyacetone phosphate; Cytidine monophosphate; NADPH; NADP; hexadec-2-enoyl-CoA; palmitoyl-CoA; hydron; water; phosphate; PA(16:0/16:1(9Z)); CL(12:0/12:0/18:1(11Z)/22:0); 1-MLCL(0:0/16:0/16:0/16:0); 2-MLCL(16:0/16:0/16:0/0:0); CDP-DG(12:0/12:0); CDP-DG(18:1(11Z)/22:0); PA(12:0/12:0); PG(12:0/12:0); Glycerone phosphate; PGP(12:0/12:0)

## Reactions of these enzymes among the pathway's metabolites
1. PA(12:0/12:0) + Hydrogen Ion + Cytidine triphosphate => Pyrophosphate + CDP-DG(12:0/12:0); enzyme: Phosphatidate cytidylyltransferase (CDS1), Phosphatidate cytidylyltransferase, mitochondrial (TAM41)
2. CDP-DG(12:0/12:0) + Glycerol 3-phosphate => PGP(12:0/12:0) + Hydrogen Ion + Cytidine monophosphate; enzyme: CDP-diacylglycerol--glycerol-3-phosphate 3-phosphatidyltransferase (PGS1)
3. PGP(12:0/12:0) + Water => Phosphate + PG(12:0/12:0); enzyme: Phosphatidylglycerophosphatase GEP4, mitochondrial (GEP4)
4. PG(12:0/12:0) + CDP-DG(18:1(11Z)/22:0) => Cytidine monophosphate + Hydrogen Ion + CL(12:0/12:0/18:1(11Z)/22:0); enzyme: Cardiolipin synthase (CRD1)
5. CL(12:0/12:0/18:1(11Z)/22:0) => 1-MLCL(0:0/16:0/16:0/16:0); enzyme: Cld1p (N1P9W4)
6. 2-MLCL(16:0/16:0/16:0/0:0) => CL(12:0/12:0/18:1(11Z)/22:0); enzyme: Taz1p (N1NWI7)

Pathway: Cardiolipin Biosynthesis CL(12:0/12:0/18:1(11Z)/22:0) (PW006023)